detoxification of reactive carbonyls in chloroplasts in an organism or community that the file does not name
Subsystem of L_lactis_3A (DriesClose/Validation-PaRMMoSaHN), a genome-scale metabolic model of an organism or community that the file does not name. It holds 29 reactions and 4 genes.

1. Ethanol:NADP+ oxidoreductase (rxn00536_c0), EC 1.1.1.2
   NADP + Ethanol <-> H+ + NADPH + Acetaldehyde  (cytosol)
   Genes: EABAIN_11850
   KEGG R00746; MetaNetX MNXR95726

2. Glycerol:NAD+ oxidoreductase (rxn00763_c0), EC 1.1.1.1
   NAD + Glycerol <-> H+ + NADH + D-Glyceraldehyde  (cytosol)
   Genes: EABAIN_01540 or EABAIN_01890 or EABAIN_10490 or EABAIN_11850
   KEGG R01036; MetaNetX MNXR95709

3. Glycerol:NADP+ oxidoreductase (rxn00765_c0), EC 1.1.1.2
   NADP + Glycerol <-> H+ + NADPH + D-Glyceraldehyde  (cytosol)
   Genes: EABAIN_01540 or EABAIN_01890 or EABAIN_10490 or EABAIN_11850
   KEGG R01041; MetaNetX MNXR95711

4. Xylitol:NADP+ oxidoreductase (rxn01043_c0), EC 1.1.1.21, 1.1.1.139
   NADP + Xylitol <-> H+ + NADPH + Xylose  (cytosol)
   Genes: EABAIN_01540 or EABAIN_01890 or EABAIN_10490
   KEGG R01431; MetaNetX MNXR105261

5. L-Arabitol:NAD+ 1-oxidoreductase (rxn01290_c0), EC 1.1.1.21, 1.1.1.139
   NAD + L-Lyxitol <-> H+ + NADH + L-Arabinose  (cytosol)
   Genes: EABAIN_01540 or EABAIN_01890 or EABAIN_10490
   KEGG R01758; MetaNetX MNXR107157

6. L-Arabitol:NADP+ 1-oxidoreductase (rxn01291_c0), EC 1.1.1.21, 1.1.1.139
   NADP + L-Lyxitol <-> H+ + NADPH + L-Arabinose  (cytosol)
   Genes: EABAIN_01540 or EABAIN_01890 or EABAIN_10490
   KEGG R01759; MetaNetX MNXR107158

7. D-Glucitol:NADP+ 1-oxidoreductase (rxn01310_c0), EC 1.1.1.21, 1.1.1.139
   NADP + Sorbitol <-> H+ + D-Glucose + NADPH  (cytosol)
   Genes: EABAIN_01540 or EABAIN_01890 or EABAIN_10490

8. Propane-1,2-diol:NAD+ 1-oxidoreductase (rxn01879_c0), EC 1.1.1.21, 1.1.1.139
   NADP + 1,2-Propanediol <-> H+ + NADPH + Lactaldehyde  (cytosol)
   Genes: EABAIN_01540 or EABAIN_01890 or EABAIN_10490
   KEGG R02259, R02577; MetaNetX MNXR107414

9. Lactaldehyde:NAD+ 1-oxidoreductase (rxn01835_c0), EC 1.1.1.21, 1.1.1.139
   NAD + Lactaldehyde <-> H+ + NADH + 2-Oxopropanal  (cytosol)
   Genes: EABAIN_01540 or EABAIN_01890 or EABAIN_10490
   KEGG R02531, R10715; MetaNetX MNXR95715

10. (R)-Lactaldehyde:NAD+ oxidoreductase (rxn01831_c0), EC 1.1.1.78
   NAD + D-Lactaldehyde <-> H+ + NADH + 2-Oxopropanal  (cytosol)
   Genes: EABAIN_01540 or EABAIN_01890 or EABAIN_10490
   KEGG R02527; MetaNetX MNXR101008

11. Lactaldehyde:NAD+ 1-oxidoreductase (rxn15341_c0), EC 1.1.1.21, 1.1.1.139
   NAD + L-Lactaldehyde <-> H+ + NADH + 2-Oxopropanal  (cytosol)
   Genes: EABAIN_01540 or EABAIN_01890 or EABAIN_10490

12. indole-3-ethanol:NADP+ oxidoreductase (rxn01939_c0), EC 1.1.1.2
   NADP + Tryptophol <-> H+ + NADPH + Indoleacetaldehyde  (cytosol)
   Genes: EABAIN_11850
   KEGG R02680; MetaNetX MNXR107662

13. 6-Hydroxyhexanoate:NADP+ oxidoreductase (rxn03546_c0), EC 1.1.1.2
   NADP + 6-Hydroxyhexanoate <-> H+ + NADPH + 6-Oxohexanoate  (cytosol)
   Genes: EABAIN_11850
   KEGG R05231; MetaNetX MNXR109407

14. Alditol:NAD+ 1-oxidoreductase (rxn06252_c0), EC 1.1.1.21, 1.1.1.139
   NAD + Alditol <-> H+ + NADH + Aldose  (cytosol)
   Genes: EABAIN_01540 or EABAIN_01890 or EABAIN_10490
   KEGG R02819; MetaNetX MNXR107749

15. Alditol:NADP+ 1-oxidoreductase (rxn06253_c0), EC 1.1.1.21, 1.1.1.139
   NADP + Alditol <-> H+ + NADPH + Aldose  (cytosol)
   Genes: EABAIN_01540 or EABAIN_01890 or EABAIN_10490
   KEGG R02820; MetaNetX MNXR107750

16. galactitol:NAD+ 1-oxidoreductase (rxn11551_c0), EC 1.1.1.21, 1.1.1.139
   H+ + NADH + Galactose <-> NAD + Dulcose  (cytosol)
   Genes: EABAIN_01540 or EABAIN_01890 or EABAIN_10490
   KEGG R01093; MetaNetX MNXR106821

17. galactitol:NADP+ 1-oxidoreductase (rxn11552_c0), EC 1.1.1.21, 1.1.1.139
   H+ + NADPH + Galactose <-> NADP + Dulcose  (cytosol)
   Genes: EABAIN_01540 or EABAIN_01890 or EABAIN_10490
   KEGG R01095; MetaNetX MNXR100003

18. galactitol:NAD+ 1-oxidoreductase (rxn15122_c0), EC 1.1.1.21, 1.1.1.139
   H+ + NADH + beta D-Galactose <-> NAD + Dulcose  (cytosol)
   Genes: EABAIN_01540 or EABAIN_01890 or EABAIN_10490

19. galactitol:NAD+ 1-oxidoreductase (rxn15123_c0), EC 1.1.1.21, 1.1.1.139
   H+ + NADH + alpha-D-Galactose <-> NAD + Dulcose  (cytosol)
   Genes: EABAIN_01540 or EABAIN_01890 or EABAIN_10490

20. galactitol:NADP+ 1-oxidoreductase (rxn15126_c0), EC 1.1.1.21, 1.1.1.139
   H+ + NADPH + beta D-Galactose <-> NADP + Dulcose  (cytosol)
   Genes: EABAIN_01540 or EABAIN_01890 or EABAIN_10490

21. galactitol:NADP+ 1-oxidoreductase (rxn15127_c0), EC 1.1.1.21, 1.1.1.139
   H+ + NADPH + alpha-D-Galactose <-> NADP + Dulcose  (cytosol)
   Genes: EABAIN_01540 or EABAIN_01890 or EABAIN_10490

22. xylitol:NADP+ oxidoreductase (rxn15189_c0), EC 1.1.1.21, 1.1.1.139
   NADP + Xylitol <-> H+ + NADPH + alpha-D-Xylose  (cytosol)
   Genes: EABAIN_01540 or EABAIN_01890 or EABAIN_10490

23. xylitol:NADP+ oxidoreductase (rxn15190_c0), EC 1.1.1.21, 1.1.1.139
   NADP + Xylitol <-> H+ + NADPH + beta-D-Xylose  (cytosol)
   Genes: EABAIN_01540 or EABAIN_01890 or EABAIN_10490

24. L-Arabitol:NAD+ 1-oxidoreductase (rxn15238_c0), EC 1.1.1.21, 1.1.1.139
   NAD + L-Lyxitol <-> H+ + NADH + beta-L-Arabinose  (cytosol)
   Genes: EABAIN_01540 or EABAIN_01890 or EABAIN_10490

25. L-Arabitol:NADP+ 1-oxidoreductase (rxn15240_c0), EC 1.1.1.21, 1.1.1.139
   NADP + L-Lyxitol <-> H+ + NADPH + beta-L-Arabinose  (cytosol)
   Genes: EABAIN_01540 or EABAIN_01890 or EABAIN_10490

26. L-Arabitol:NAD+ 1-oxidoreductase (rxn15239_c0), EC 1.1.1.21, 1.1.1.139
   NAD + L-Lyxitol <-> H+ + NADH + alpha-L-Arabinose  (cytosol)
   Genes: EABAIN_01540 or EABAIN_01890 or EABAIN_10490

27. L-Arabitol:NADP+ 1-oxidoreductase (rxn15241_c0), EC 1.1.1.21, 1.1.1.139
   NADP + L-Lyxitol <-> H+ + NADPH + alpha-L-Arabinose  (cytosol)
   Genes: EABAIN_01540 or EABAIN_01890 or EABAIN_10490

28. Propane-1,2-diol:NAD+ 1-oxidoreductase (rxn15345_c0), EC 1.1.1.21, 1.1.1.139
   NADP + (2S)-propane-1,2-diol <-> H+ + NADPH + L-Lactaldehyde  (cytosol)
   Genes: EABAIN_01540 or EABAIN_01890 or EABAIN_10490

29. Propane-1,2-diol:NAD+ 1-oxidoreductase (rxn15346_c0), EC 1.1.1.21, 1.1.1.139
   NADP + (R)-1,2-Propanediol <-> H+ + NADPH + D-Lactaldehyde  (cytosol)
   Genes: EABAIN_01540 or EABAIN_01890 or EABAIN_10490